One subsystem of SRR9274617.asm1 (Gibbons-Lab/2021_microbiome_course_data), a genome-scale metabolic model of an organism or community that the file does not name: 7 reactions and 5 genes.
The model file names no subsystems; reactions are grouped by the subsystem or pathway that their identifiers have in BiGG, VMH, KEGG or MetaCyc, so a group may be only a fragment of its pathway.

1. Fatty acid  CoA ligase  hexadecanoate, EC 6.2.1.3
   ATP + CoA + Hexadecanoate (n-C16:0) → AMP + Palmitoyl-CoA (n-C16:0CoA) + Diphosphate  (cytosol)
   Genes: k141_14_21 or k141_37_127 or k141_37_179 or k141_37_184

2. Fatty acid  CoA ligase  hexadecenoate
   ATP + CoA + Hexadecenoate (n-C16:1) → AMP + Hexadecenoyl-CoA (n-C16:1CoA) + Diphosphate  (cytosol)
   Genes: k141_14_21 or k141_37_127 or k141_37_179 or k141_37_184

3. Fatty acid  CoA ligase  octadecanoate, EC 6.2.1.3
   ATP + CoA + Octadecanoate (n-C18:0) → AMP + Diphosphate + Stearoyl-CoA (n-C18:0CoA)  (cytosol)
   Genes: k141_14_21 or k141_37_127 or k141_37_179 or k141_37_184

4. Fatty acid  CoA ligase  octadecenoate
   ATP + CoA + Octadecenoate (n-C18:1) → AMP + Octadecenoyl-CoA (n-C18:1CoA) + Diphosphate  (cytosol)
   Genes: k141_14_21 or k141_26_267 or k141_37_127 or k141_37_179 or k141_37_184

5. Fatty-acid--CoA ligase
   ATP + CoA + Vaccenic acid → AMP + Diphosphate + Vaccenyl coenzyme A  (cytosol)
   Genes: k141_14_21 or k141_37_127 or k141_37_179

6. Linoleic acid:CoA ligase (AMP-forming), EC 6.2.1.3
   ATP + CoA + Linoleic acid (all cis C18:2) n-6 → AMP + Linoleic coenzyme A + Diphosphate  (cytosol)
   Genes: k141_14_21 or k141_37_127 or k141_37_179 or k141_37_184

7. Fatty-acid--CoA ligase (octanoate), EC 6.2.1.3
   ATP + CoA + Octanoate (n-C8:0) → AMP + Octanoyl-CoA (n-C8:0CoA) + Diphosphate  (cytosol)
   Genes: k141_14_21 or k141_37_127 or k141_37_179 or k141_37_184

Subsystem: Fatty acid activation